# RNA polymerase - Campylobacter jejuni subsp. jejuni 00-2426
KEGG pathway cjej03020
Organism: Campylobacter jejuni subsp. jejuni 00-2426 (Prokaryotes > Bacteria > Campylobacterota > Campylobacter)
Derived from the reference map by orthology, which does not show that the pathway is active here.
Class: Genetic Information Processing > Transcription

## Genes
N564_00465: DNA-directed RNA polymerase subunit beta [K03043; EC 2.7.7.6]
N564_00466: DNA-directed RNA polymerase subunit beta' [K03046; EC 2.7.7.6]
N564_01582: DNA-directed RNA polymerase subunit alpha [K03040; EC 2.7.7.6]
N564_01237: DNA-directed RNA polymerase subunit omega [K03060; EC 2.7.7.6]
